SRR9222053.asm1 (Gibbons-Lab/2021_microbiome_course_data): Transport, solvent extrusion
Organism: an organism or community that the file does not name
3 reactions and 2 genes.
The model file names no subsystems; reactions are grouped by the subsystem or pathway that their identifiers have in BiGG, VMH, KEGG or MetaCyc, so a group may be only a fragment of its pathway.

reaction | equation | compartment | EC | gene rule | PMID
INDOLEt5: Indole transport out via proton antiport  cytosolexternal | H+ [periplasm] + Indole [cytosol] -> H+ [cytosol] + Indole [extracellular space] | several | - | k141_76_28 | -
PEALtabc: Phenylethanol extrusiont via ABC system | ATP [cytosol] + H2O [cytosol] + Phenylethyl alcohol [cytosol] -> ADP [cytosol] + H+ [cytosol] + Phenylethyl alcohol [extracellular space] + Phosphate [cytosol] | several | - | k141_564_196 | -
TOLt5: Toluene  transport out via proton antiport  cytosolexternal | H+ [periplasm] + Toluene [cytosol] -> H+ [cytosol] + Toluene [extracellular space] | several | - | k141_76_28 | -